fluoroacetate and fluorothreonine biosynthesis in [Clostridium] innocuum
Subsystem of Clostridium_innocuum_HFG2 (aitorres2/Analysis-of-Metabolic-Interactions-in-a-Synthetic-Consortium-Including-Butyrogenic-Gut-Microbes), a genome-scale metabolic model of [Clostridium] innocuum. It holds 11 reactions and 3 genes.

1. Adenosine:phosphate alpha-D-ribosyltransferase (rxn01138_c0), EC 2.4.2.1
   Phosphate + Adenosine <=> Adenine + Ribose 1-phosphate  (cytosol)
   Genes: contig_11_40901_40110 or contig_7_120707_121513
   KEGG R01561; MetaNetX MNXR103343

2. Deoxyadenosine:orthophosphate ribosyltransferase (rxn01859_c0), EC 2.4.2.1
   Phosphate + Deoxyadenosine <=> Adenine + deoxyribose-1-phosphate  (cytosol)
   Genes: contig_11_40901_40110 or contig_7_120707_121513
   KEGG R02557; MetaNetX MNXR103344

3. Deoxyguanosine:orthophosphate ribosyltransferase (rxn01446_c0), EC 2.4.2.2, 2.4.2.4
   Phosphate + Deoxyguanosine <=> Guanine + deoxyribose-1-phosphate  (cytosol)
   Genes: contig_11_40901_40110 or contig_58_210106_211401 or contig_7_120707_121513
   KEGG R01969; MetaNetX MNXR103346

4. guanosine:phosphate alpha-D-ribosyltransferase (rxn01548_c0), EC 2.4.2.1
   Phosphate + Guanosine <=> Ribose 1-phosphate + Guanine  (cytosol)
   Genes: contig_11_40901_40110 or contig_7_120707_121513
   KEGG R02147; MetaNetX MNXR103345

5. inosine:phosphate alpha-D-ribosyltransferase (rxn01358_c0), EC 2.4.2.1
   Phosphate + Inosine <=> Ribose 1-phosphate + HYXN  (cytosol)
   Genes: contig_11_40901_40110 or contig_7_120707_121513
   KEGG R01863; MetaNetX MNXR103347

6. Deoxyinosine:orthophosphate ribosyltransferase (rxn01985_c0), EC 2.4.2.2, 2.4.2.4
   Phosphate + Deoxyinosine <=> HYXN + deoxyribose-1-phosphate  (cytosol)
   Genes: contig_11_40901_40110 or contig_58_210106_211401 or contig_7_120707_121513
   KEGG R02748; MetaNetX MNXR103348

7. deoxyuridine:orthophosphate 2-deoxy-D-ribosyltransferase (rxn01799_c0), EC 2.4.2.2, 2.4.2.4
   Phosphate + Deoxyuridine <=> Uracil + deoxyribose-1-phosphate  (cytosol)
   Genes: contig_11_40901_40110 or contig_58_210106_211401 or contig_7_120707_121513
   KEGG R02484; MetaNetX MNXR97818

8. purine-nucleoside:phosphate ribosyltransferase (rxn01684_c0), EC 2.4.2.1
   Phosphate + Nebularine <=> Ribose 1-phosphate + Purine  (cytosol)
   Genes: contig_11_40901_40110 or contig_7_120707_121513
   KEGG R08368; MetaNetX MNXR103350

9. N-Ribosylnicotinamide:orthophosphate ribosyltransferase (rxn01646_c0), EC 2.4.2.1
   Phosphate + N-Ribosylnicotinamide => H+ + Ribose 1-phosphate + Nicotinamide  (cytosol)
   Genes: contig_11_40901_40110 or contig_7_120707_121513
   KEGG R02294; MetaNetX MNXR103048

10. Nicotinate D-ribonucleoside:orthophosphate ribosyltransferase (rxn01647_c0), EC 2.4.2.1
   Phosphate + Nicotinate D-ribonucleoside => H+ + Ribose 1-phosphate + Niacin  (cytosol)
   Genes: contig_11_40901_40110 or contig_7_120707_121513
   KEGG R02295; MetaNetX MNXR102011

11. Xanthosine:orthophosphate ribosyltransferase (rxn01649_c0), EC 2.4.2.1
   Phosphate + Xanthosine => Ribose 1-phosphate + XAN  (cytosol)
   Genes: contig_11_40901_40110 or contig_7_120707_121513
   KEGG R02297; MetaNetX MNXR103349